dTDP-N-acetylviosamine biosynthesis in Treponema bryantii NK4A124
Subsystem of Treponema_bryantii_NK4A124_[TrebryNK4A124_FD]-draft (thh32/MiMiC2), a genome-scale metabolic model of Treponema bryantii NK4A124. It holds 4 reactions and 2 genes.

1. dTDPglucose 4,6-hydro-lyase, EC 4.2.1.46
   dTDPglucose -> H2O + dTDP-4-oxo-6-deoxy-D-glucose  (cytosol)
   Genes: scaffold00001_79259_78165

2. dTDP-4-acetamido-4,6-dideoxy-D-glucose:2-oxoglutarate aminotransferase, EC 2.6.1.33
   H+ + 2-Oxoglutarate + CoA + dTDP-4-acetamido-4,6-dideoxy-D-glucose <-> L-Glutamate + Acetyl-CoA + dTDP-4-oxo-6-deoxy-D-glucose  (cytosol)
   Genes: scaffold00008_167303_166116

3. dTDP-4-amino-4,6-dideoxy-D-glucose:2-oxoglutarate aminotransferase, EC 2.6.1.33
   2-Oxoglutarate + dTDP-4-amino-4,6-dideoxy-D-glucose <-> L-Glutamate + dTDP-4-oxo-6-deoxy-D-glucose  (cytosol)
   Genes: scaffold00008_167303_166116

4. dTDP-4-amino-4,6-dideoxy-D-galactose:2-oxoglutarate aminotransferase, EC 2.6.1.33
   2-Oxoglutarate + dTDP-4-amino-4,6-dideoxy-D-galactose <-> L-Glutamate + dTDP-4-oxo-6-deoxy-D-glucose  (cytosol)
   Genes: scaffold00008_167303_166116